One subsystem of KBase model GCF_001562115.1, a genome-scale metabolic model of Alteromonas stellipolaris: 7 reactions and 15 genes.
The model file names no subsystems; reactions are grouped by the subsystem or pathway that their identifiers have in BiGG, VMH, KEGG or MetaCyc, so a group may be only a fragment of its pathway.

1. (S)-3-Hydroxybutanoyl-CoA:NAD+ oxidoreductase, EC 1.1.1.211, 1.1.1.35
   NAD + (S)-3-Hydroxybutyryl-CoA <-> NADH + H+ + Acetoacetyl-CoA  (cytosol)
   Genes: AVL57_RS06325 and AVL57_RS10225 and AVL57_RS02705 and AVL57_RS11030 and AVL57_RS08830

2. Acetyl-CoA:acetyl-CoA C-acetyltransferase, EC 2.3.1.9
   2 Acetyl-CoA <-> CoA + Acetoacetyl-CoA  (cytosol)
   Genes: AVL57_RS07055 or (AVL57_RS11025 and AVL57_RS02700 and AVL57_RS08835) or (AVL57_RS11025 and AVL57_RS02700 and AVL57_RS08835)

3. acyl-CoA dehydrogenase (octanoyl-CoA)
   NADH + H+ + (2E)-Octenoyl-CoA -> NAD + Octanoyl-CoA  (cytosol)
   Genes: AVL57_RS13845 and AVL57_RS05835

4. acyl-CoA dehydrogenase (tetradecanoyl-CoA)
   NADH + H+ + (2E)-Tetradecenoyl-CoA -> NAD + Myristoyl-CoA  (cytosol)
   Genes: AVL57_RS13845 and AVL57_RS05835

5. (S)-3-Hydroxybutanoyl-CoA 3-epimerase, EC 5.1.2.3
   (S)-3-Hydroxybutyryl-CoA <-> (R)-3-Hydroxybutanoyl-CoA  (cytosol)
   Genes: AVL57_RS11030 and AVL57_RS02705 and AVL57_RS08830

6. (S)-3-Hydroxybutanoyl-CoA hydro-lyase, EC 4.2.1.-, 4.2.1.17, 4.2.1.55
   (S)-3-Hydroxybutyryl-CoA <-> H2O + Crotonyl-CoA  (cytosol)
   Genes: AVL57_RS11845 and AVL57_RS05920 and AVL57_RS02705 and AVL57_RS12450 and AVL57_RS11030 and AVL57_RS08830

7. Butanoyl-CoA:oxygen 2-oxidoreductase, EC 1.3.3.6, 1.3.8.1, 1.3.99.-
   Crotonyl-CoA + FADH2 -> FAD + H+ + Butyryl-CoA  (cytosol)
   Genes: AVL57_RS07065

Genes: AVL57_RS06325, AVL57_RS10225, AVL57_RS02705, AVL57_RS11030, AVL57_RS08830, AVL57_RS07055, AVL57_RS11025, AVL57_RS02700, AVL57_RS08835, AVL57_RS13845, AVL57_RS05835, AVL57_RS07065, AVL57_RS11845, AVL57_RS05920, AVL57_RS12450

Subsystem: Fatty Acid Degradation